Valine, leucine, and isoleucine metabolism in Escherichia coli KTE182
Subsystem of AGORA2 Escherichia coli KTE182, a genome-scale metabolic model of Escherichia coli KTE182, version 2.01. It holds 33 reactions and 37 genes.

reaction | equation | compartment | EC | gene rule | PMID
ACOADH2: acyl-CoA dehydrogenase (Isobutiryl-CoA) | 2 isobutyryl-CoA(4-) + O2 -> 2 2-Methylprop-2-enoyl-CoA + 2 Water | cytosol | 1.3.8.1 | A13A_RS18840 | -
AHCVL: L-2-aminohexanedioate:L-cysteine:L-valine ligase (AMP-forming, valine-inverting) | L-2-aminoadipate(1-) + 3 ATP + L-cysteine + Water + L-valine <-> 3 AMP + delta(L-2-Aminoadipyl)-L-cysteinyl-D-valine + 3 proton + 3 Diphosphate | cytosol | - | WP_000593255.1 | -
ALAM: (2S)-alpha-Leucine 2,3-aminomutase | L-leucine <-> (3R)-beta-Leucine | cytosol | - | WP_001298341.1 or A13A_RS08215 | -
DHAD1: dihydroxy-acid dehydratase (2,3-dihydroxy-3-methylbutanoate) | (R)-2,3-Dihydroxy-3-methylbutanoate -> 3-methyl-2-oxobutanoate + Water | cytosol | 4.2.1.9 | 1181728.3.4267.peg | -
3MOBS: 3-methyl-2-oxobutanoate synthase | 3-Carboxy-3-hydroxy-4-methylpentanoate + Coenzyme A + proton <-> 3-methyl-2-oxobutanoate + Acetyl-CoA + Water | cytosol | 2.3.3.13, 4.1.3.12 | 1181728.3.5332.peg | -
VALTA: Valine Transaminase | 2-Oxoglutarate + L-valine <-> 3-methyl-2-oxobutanoate + L-glutamate | cytosol | 2.6.1.42, 2.6.1.6 | 1181728.3.4266_18.peg | -
VPAMTr: Valine-pyruvate aminotransferase, reversible | Pyruvate + L-valine <-> 3-methyl-2-oxobutanoate + L-alanine | cytosol | 2.6.1.66 | 1181728.3.4062.peg | -
ILETA: Isoleucine Transaminase | 2-Oxoglutarate + L-isoleucine <-> 3-methyl-2-oxopentanoate + L-glutamate | cytosol | 2.6.1.42 | 1181728.3.4266_18.peg | -
OIVD3: 2-oxoisovalerate dehydrogenase (acylating; 3-methyl-2-oxopentanoate) | 3-methyl-2-oxopentanoate + Coenzyme A + Nicotinamide adenine dinucleotide -> 2-methylbutanoyl-CoA(4-) + Carbon dioxide + Nicotinamide adenine dinucleotide - reduced | cytosol | 1.2.1.25 | - | -
ACOAD20: (S)-2-methylbutanoyl-CoA:oxygen 2,3-oxidoreductase | 2 2-methylbutanoyl-CoA(4-) + O2 -> 2 2-methylcrotonoyl-CoA(4-) + 2 Water | cytosol | 1.3.8.1 | A13A_RS18840 | -
LEUTA: Leucine Transaminase | 2-Oxoglutarate + L-leucine <-> 4-methyl-2-oxopentanoate + L-glutamate | cytosol | 2.6.1.42, 2.6.1.6, 2.6.1.67 | 1181728.3.4266_18.peg | -
OIVD1r: 2-oxoisovalerate dehydrogenase (acylating; 4-methyl-2-oxopentaoate) | 4-methyl-2-oxopentanoate + Coenzyme A + Nicotinamide adenine dinucleotide <-> Carbon dioxide + Isovaleryl-CoA + Nicotinamide adenine dinucleotide - reduced | cytosol | 1.2.1.25 | - | -
HIBD: 3 hydroxyisobutyrate dehydrogenase | 3-hydroxy-2-methylpropanoate + Nicotinamide adenine dinucleotide -> 2-methyl-3-oxopropanoate + proton + Nicotinamide adenine dinucleotide - reduced | cytosol | 1.1.1.31 | A13A_RS25235 or A13A_RS07625 | -
IPMD2: (2R,3S)-3-methylmalate:NAD+ oxidoreductase | D-erythro-3-Methylmalate + Nicotinamide adenine dinucleotide -> 2-Oxobutanoate + Carbon dioxide + Nicotinamide adenine dinucleotide - reduced | cytosol | - | 1181728.3.5331.peg | -
ACHBPL: (S)-2-Aceto-2-hydroxybutanoate pyruvate-lyase (carboxylating) | 2-Oxobutanoate + Hydroxy ethyl Thiamin diphosphate <-> (S)-2-Aceto-2-hydroxybutanoate + Thiamine diphosphate | cytosol | 2.2.1.6 | 1181728.3.4172_7.peg or 1181728.3.4173_6.peg or 1181728.3.4264_6.peg or 1181728.3.4265_7.peg or 1181728.3.5336_6.peg or 1181728.3.5337_7.peg | -
2AHBUTI: (S)-2-Aceto-2-hydroxybutanoate isomerase | (S)-2-Aceto-2-hydroxybutanoate <-> (R)-3-Hydroxy-3-methyl-2-oxopentanoate | cytosol | 1.1.1.86, 5.4.99.3 | (A13A_RS25700 or WP_001296589.1) or (A13A_RS25700 or WP_001296589.1) | -
23DHMPO: (R)-2,3-Dihydroxy-3-methylpentanoate:NADP+ oxidoreductase | (R)-2,3-Dihydroxy-3-methylpentanoate + Nicotinamide adenine dinucleotide phosphate <-> (R)-3-Hydroxy-3-methyl-2-oxopentanoate + proton + Nicotinamide adenine dinucleotide phosphate - reduced | cytosol | 1.1.1.86 | (A13A_RS25700 or WP_001296589.1) or (WP_001296589.1 or A13A_RS25700) | -
KARA2: ketol-acid reductoisomerase (2-Acetolactate) | (S)-2-Aceto-2-hydroxybutanoate + proton + Nicotinamide adenine dinucleotide phosphate - reduced <-> (R)-2,3-Dihydroxy-3-methylpentanoate + Nicotinamide adenine dinucleotide phosphate | cytosol | 1.1.1.86 | 1181728.3.4270.peg | -
DHAD2: Dihydroxy-acid dehydratase (2,3-dihydroxy-3-methylpentanoate) | (R)-2,3-Dihydroxy-3-methylpentanoate -> 3-methyl-2-oxopentanoate + Water | cytosol | 4.2.1.9 | 1181728.3.4267.peg | -
ACLS_a: pyruvatethiamin diphosphate acetaldehydetransferase | proton + Pyruvate + Thiamine diphosphate -> Carbon dioxide + Hydroxy ethyl Thiamin diphosphate | cytosol | 2.2.1.6 | ((WP_001252744.1 or A13A_RS25725 or A13A_RS00460 or A13A_RS20755) and (A13A_RS20760 or A13A_RS25730 or A13A_RS00455)) or (WP_000003820.1 or A13A_RS20570) or WP_000168476.1 | -
ACLS_b: 2-Acetolactate pyruvate-lyase (carboxylating) | (S)-2-Acetolactate + Thiamine diphosphate <-> Hydroxy ethyl Thiamin diphosphate + Pyruvate | cytosol | 2.2.1.6 | 1181728.3.4172_7.peg or 1181728.3.4173_6.peg or 1181728.3.4264_6.peg or 1181728.3.4265_7.peg or 1181728.3.5336_6.peg or 1181728.3.5337_7.peg | -
ACLS: acetolactate synthase | proton + 2 Pyruvate -> (S)-2-Acetolactate + Carbon dioxide | cytosol | 2.2.1.6 | WP_000168476.1 | -
ALACI: (S)-2-Acetolactate isomerase | (S)-2-Acetolactate <-> 2-Oxo-3-hydroxyisovalerate | cytosol | 5.4.99.3, 1.1.1.86 | 1181728.3.4270.peg | -
KARA3: ketol-acid reductoisomerase (2,3-dihydroxy-3-methylbutanoate) | (R)-2,3-Dihydroxy-3-methylbutanoate + Nicotinamide adenine dinucleotide phosphate <-> 2-Oxo-3-hydroxyisovalerate + proton + Nicotinamide adenine dinucleotide phosphate - reduced | cytosol | 1.1.1.86 | 1181728.3.4270.peg | -
KARA1: ketol-acid reductoisomerase (2,3-dihydroxy-3-methylbutanoate) | (R)-2,3-Dihydroxy-3-methylbutanoate + Nicotinamide adenine dinucleotide phosphate <-> (S)-2-Acetolactate + proton + Nicotinamide adenine dinucleotide phosphate - reduced | cytosol | 1.1.1.86 | 1181728.3.4270.peg | -
LPAMS: Lipoamide synthase | S-Acetyldihydrolipoamide + Thiamine diphosphate -> Hydroxy ethyl Thiamin diphosphate + lipoamide | cytosol | 1.2.4.1 | WP_000003820.1 or A13A_RS20570 | -
IPMDr: 3-isopropylmalate dehydrogenase (EC 1.1.1.85) | 3-Carboxy-2-hydroxy-4-methylpentanoate + Nicotinamide adenine dinucleotide <-> 3-Carboxy-4-methyl-2-oxopentanoate + proton + Nicotinamide adenine dinucleotide - reduced | cytosol | 1.1.1.85 | 1181728.3.5331.peg | -
OMCDC: 2-Oxo-4-methyl-3-carboxypentanoate decarboxylation | 3-Carboxy-4-methyl-2-oxopentanoate + proton -> 4-methyl-2-oxopentanoate + Carbon dioxide | cytosol | 1.1.1.85 | - | -
IPPMIa: 3-isopropylmalate dehydratase | 3-Carboxy-2-hydroxy-4-methylpentanoate <-> 2-Isopropylmaleate + Water | cytosol | 4.2.1.33 | 1181728.3.5329_16.peg or 1181728.3.5330_15.peg | -
IPPMIb: 2-isopropylmalate hydratase | 2-Isopropylmaleate + Water <-> 3-Carboxy-3-hydroxy-4-methylpentanoate | cytosol | 4.2.1.33 | 1181728.3.5329_16.peg or 1181728.3.5330_15.peg | -
MACCOAT: 2-Methylacetyl-CoA thiolase | 2-methylacetoacetyl-CoA(4-) + Coenzyme A -> Acetyl-CoA + Propanoyl-CoA | cytosol | 2.3.1.16 | A13A_RS25240 or A13A_RS07620 or WP_001540252.1 or WP_001539258.1 | -
MMCOAHL: (2R,3S)-2-methylmalyl-CoA hydro-lyase (2-methylfumaryl-CoA-forming) | L-erythro-3-Methylmalyl-CoA <-> Water + proton + Mesaconyl-CoA | cytosol | - | A13A_RS25235 or A13A_RS07625 | -
MMSAD2: methylmalonate-semialdehyde dehydrogenase (propanol) | Coenzyme A + Nicotinamide adenine dinucleotide + Propanal -> proton + Nicotinamide adenine dinucleotide - reduced + Propanoyl-CoA | cytosol | 1.2.1.27 | A13A_RS23125 | -

Genes: A13A_RS25700, WP_001296589.1, 1181728.3.5332.peg, 1181728.3.4172_7.peg, 1181728.3.4173_6.peg, 1181728.3.4264_6.peg, 1181728.3.4265_7.peg, 1181728.3.5336_6.peg, 1181728.3.5337_7.peg, WP_000168476.1, WP_001252744.1, A13A_RS25725, A13A_RS00460, A13A_RS20755, A13A_RS20760, A13A_RS25730, A13A_RS00455, WP_000003820.1, A13A_RS20570, A13A_RS18840, WP_000593255.1, 1181728.3.4270.peg, WP_001298341.1, A13A_RS08215, 1181728.3.4267.peg, A13A_RS25235, A13A_RS07625, 1181728.3.4266_18.peg, 1181728.3.5331.peg, 1181728.3.5329_16.peg, 1181728.3.5330_15.peg, A13A_RS25240, A13A_RS07620, WP_001540252.1, WP_001539258.1, A13A_RS23125, 1181728.3.4062.peg